# Degradation of aromatic compounds - Streptococcus sp. KHUD_015
KEGG pathway stku01220
Organism: Streptococcus sp. KHUD_015
Projected from a reference pathway through KEGG orthologs, so not all of it need apply to this organism.
Only part of this genome's gene assignments is listed here.
Class: Pathway map

[Reactions]
- Acetaldehyde => Acetyl-CoA. Acetaldehyde + CoA + NAD+ <=> Acetyl-CoA + NADH + H+ (R00228, EC 1.2.1.10). Catalysed by acetaldehyde dehydrogenase / alcohol dehydrogenase: adhE (ACORHU_09225).
- 1-Hydroxymethylnaphthalene => 1-Naphthaldehyde. 1-Hydroxymethylnaphthalene + NAD+ <=> 1-Naphthaldehyde + NADH + H+ (R06917, EC 1.1.1.1). Catalysed by acetaldehyde dehydrogenase / alcohol dehydrogenase: adhE.
- (2-Naphthyl)methanol => 2-Naphthaldehyde. (2-Naphthyl)methanol + NAD+ <=> 2-Naphthaldehyde + NADH + H+ (R06927, EC 1.1.1.1). Catalysed by acetaldehyde dehydrogenase / alcohol dehydrogenase: adhE.
